Cell wall biosynthesis in Escherichia coli TW10246
Subsystem of AGORA2 Escherichia coli TW10246, a genome-scale metabolic model of Escherichia coli TW10246, version 2.01. It holds 36 reactions and 22 genes.

reaction | equation | compartment | EC | gene rule | PMID
Ethanolamine ammonia-lyase | Ethanolamine => Acetaldehyde + Ammonium | cytosol | 4.3.1.7 | ECTW10246_RS08205 or ECTW10246_RS08210 | -
glucosamine-1-phosphate N-acetyltransferase | Acetyl-CoA + D-Glucosamine 1-phosphate => N-Acetyl-D-glucosamine 1-phosphate + CoA + H+ | cytosol | 2.3.1.157 | 1005517.3.5159_5_4.peg | -
glutamine synthetase (uaaAgld) | ATP + Ammonium + Undecaprenyl-diphospho-N-acetylmuramoyl-(N-acetylglucosamine)-L-alanyl-D-glutamyl-L-lysyl-D-alanyl-D-alanine => ADP + H+ + phosphate + Undecaprenyl-diphospho-N-acetylmuramoyl-(N-acetylglucosamine)-L-alanyl-D-glutaminyl-L-lysyl-D-alanyl-D-alanine | cytosol | 6.3.1.2 | ECTW10246_RS00980 | -
3-hydroxybutyryl-CoA dehydrogenase | 3-hydroxyadipyl-CoA + NAD+ => 2 H+ + NADH + 3-Oxoadipyl-CoA | cytosol | 1.1.1.157 | - | -
Hexadecanoyl(palmitoyl)-glycerol-3-phosphate O-acyltransferase | Glycerol 3-phosphate + fa6coa,Iso-C16:0 CoA Isohexadecanoyl-CoA <=> 1-hexadecanoyl-sn-glycerol 3-phosphate + CoA | cytosol | - | ECTW10246_RS00240 or (ECTW10246_RS05005 and ECTW10246_RS17055) | -
phosphoglucosamine mutase | D-Glucosamine 1-phosphate <=> D-Glucosamine 6-phosphate | cytosol | 5.4.2.10 | 1005517.3.4504_3.peg | -
Stearoyl-glycerol-3-phosphate O-acyltransferase | Glycerol 3-phosphate + Stearoyl-CoA (n-C18:0CoA) => 1-octadecanoyl-sn-glycerol 3-phosphate + CoA | cytosol | - | ECTW10246_RS00240 or (ECTW10246_RS17055 and ECTW10246_RS05005) | -
Tetradecanoyl-CoA(myristoyl)-glycerol-3-phosphate O-acyltransferase | Glycerol 3-phosphate + Tetradecanoyl-CoA (n-C14:0CoA) <=> 1-tetradecanoyl-sn-glycerol 3-phosphate + CoA | cytosol | - | ECTW10246_RS00240 or (ECTW10246_RS17055 and ECTW10246_RS05005) | -
dTDP-4-amino-4,6-dideoxy-D-glucose transaminase | dTDP-4-dehydro-6-deoxy-alpha-D-glucose(2-) + L-glutamate => 2-Oxoglutarate + dTDP-4-amino-4,6-dideoxy-D-galactose | cytosol | 2.6.1.59 | ECTW10246_RS24505 | -
dTDP-4-amino-4,6-dideoxy-D-glucose acetyltransferase | Acetyl-CoA + dTDP-4-amino-4,6-dideoxy-D-galactose => CoA + dTDP-4-acetamido-4,6-dideoxy-D-galactose + H+ | cytosol | 2.3.1.210 | ECTW10246_RS24500 | -
DTDP-4-Dehydrorhamnose 3, 5-Epimerase | dTDP-4-dehydro-6-deoxy-alpha-D-glucose(2-) => dTDP-4-dehydro-6-deoxy-L-mannose(2-) | cytosol | 5.1.3.13 | - | -
myristoyl-lipoteichoic acid synthesis (n=24), linked, N-acetylglucosamine substituted | Myristoyllipoteichoic acid (n=24), linked, unsubstituted + 24 UDP-N-acetyl-alpha-D-glucosamine(2-) <=> 24 H+ + Myristoyllipoteichoic acid (n=24), linked, N-acetyl-D-glucosamine + 24 UDP | cytosol | 2.7.8.- | ECTW10246_RS24470 | -
palmitoyl-lipoteichoic acid synthesis (n=24), linked, N-acetylglucosamine substituted | Palmitoyllipoteichoic acid (n=24), linked, unsubstituted + 24 UDP-N-acetyl-alpha-D-glucosamine(2-) <=> 24 H+ + Palmitoyllipoteichoic acid (n=24), linked, N-acetyl-D-glucosamine + 24 UDP | cytosol | 2.7.8.- | ECTW10246_RS24470 | -
stearoyl-lipoteichoic acid synthesis (n=24), linked, N-acetylglucosamine substituted | Stearoyllipoteichoic acid (n=24), linked, unsubstituted + 24 UDP-N-acetyl-alpha-D-glucosamine(2-) <=> 24 H+ + Stearoyllipoteichoic acid (n=24), linked, N-acetyl-D-glucosamine + 24 UDP | cytosol | 2.7.8.- | ECTW10246_RS24470 | -
anteisopentadecanoyl-lipoteichoic acid synthesis (n=24), linked, N-acetylglucosamine substituted | Anteisopentadecanoyllipoteichoic acid (n=24), linked, unsubstituted + 24 UDP-N-acetyl-alpha-D-glucosamine(2-) <=> Anteisopentadecanoyllipoteichoic acid (n=24), linked, N-acetyl-D-glucosamine + 24 H+ + 24 UDP | cytosol | 2.7.8.- | ECTW10246_RS24470 | -
anteisoheptadecanoyl-lipoteichoic acid synthesis (n=24), linked, N-acetylglucosamine substituted | Anteisoheptadecanoyllipoteichoic acid (n=24), linked, unsubstituted + 24 UDP-N-acetyl-alpha-D-glucosamine(2-) <=> Anteisoheptadecanoyllipoteichoic acid (n=24), linked, N-acetyl-D-glucosamine + 24 H+ + 24 UDP | cytosol | 2.7.8.- | ECTW10246_RS24470 | -
isotetradecanoyl-lipoteichoic acid synthesis (n=24), linked, N-acetylglucosamine substituted | Isotetradecanoyllipoteichoic acid (n=24), linked, unsubstituted + 24 UDP-N-acetyl-alpha-D-glucosamine(2-) <=> 24 H+ + Isotetradecanoyllipoteichoic acid (n=24), linked, N-acetyl-D-glucosamine + 24 UDP | cytosol | 2.7.8.- | ECTW10246_RS24470 | -
isopentadecanoyl-lipoteichoic acid synthesis (n=24), linked, N-acetylglucosamine substituted | Isopentadecanoyllipoteichoic acid (n=24), linked, unsubstituted + 24 UDP-N-acetyl-alpha-D-glucosamine(2-) <=> 24 H+ + Isopentadecanoyllipoteichoic acid (n=24), linked, N-acetyl-D-glucosamine + 24 UDP | cytosol | 2.7.8.- | ECTW10246_RS24470 | -
isohexadecanoyl-lipoteichoic acid synthesis (n=24), linked, N-acetylglucosamine substituted | Isohexadecanoyllipoteichoic acid (n=24), linked, unsubstituted + 24 UDP-N-acetyl-alpha-D-glucosamine(2-) <=> 24 H+ + Isohexadecanoyllipoteichoic acid (n=24), linked, N-acetyl-D-glucosamine + 24 UDP | cytosol | 2.7.8.- | ECTW10246_RS24470 | -
isoheptadecanoyl-lipoteichoic acid synthesis (n=24), linked, N-acetylglucosamine substituted | Isoheptadecanoyllipoteichoic acid (n=24), linked, unsubstituted + 24 UDP-N-acetyl-alpha-D-glucosamine(2-) <=> 24 H+ + Isoheptadecanoyllipoteichoic acid (n=24), linked, N-acetyl-D-glucosamine + 24 UDP | cytosol | 2.7.8.- | ECTW10246_RS24470 | -
UDP-N-acetylenolpyruvoylglucosamine reductase | H+ + NADPH + UDP-N-acetyl-3-O-(1-carboxyvinyl)-D-glucosamine => NADP+ + UDP-N-acetylmuramate | cytosol | 1.1.1.158 | ECTW10246_RS03925 | -
UDP-N-acetylmuramoyl-L-alanine synthetase | L-alanine + ATP + UDP-N-acetylmuramate => ADP + H+ + phosphate + UDP-N-acetylmuramoyl-L-alanine | cytosol | 6.3.2.8 | ECTW10246_RS22195 | -
UDP-N-acetylmuramoyl-L-alanyl-D-glutamate synthetase | ATP + D-Glutamate + UDP-N-acetylmuramoyl-L-alanine => ADP + H+ + phosphate + UDP-N-acetylmuramoyl-L-alanyl-D-glutamate | cytosol | 6.3.2.9 | ECTW10246_RS22210 | -
UDP-N-acetylmuramoyl-L-alanyl-D-glutamyl-meso-2,6-diaminopimelate synthetase | meso-2,6-Diaminoheptanedioate + ATP + UDP-N-acetylmuramoyl-L-alanyl-D-glutamate => ADP + H+ + phosphate + UDP-N-acetylmuramoyl-L-alanyl-D-gamma-glutamyl-meso-2,6-diaminopimelate | cytosol | 6.3.2.13 | ECTW10246_RS22225 | -
UDP-N-acetylmuramoyl-L-alanyl-D-glutamyl-meso-2,6-diaminopimeloyl-D-alanyl-D-alanine synthetase | D-Alanyl-D-alanine + ATP + UDP-N-acetylmuramoyl-L-alanyl-D-gamma-glutamyl-meso-2,6-diaminopimelate => ADP + H+ + phosphate + UDP-N-acetylmuramoyl-L-alanyl-D-glutamyl-meso-2,6-diaminopimeloyl-D-alanyl-D-alanine | cytosol | 6.3.2.15 | - | -
phospho-N-acetylmuramoyl-pentapeptide-transferase (meso-2,6-diaminopimelate) | Undecaprenyl phosphate + UDP-N-acetylmuramoyl-L-alanyl-D-glutamyl-meso-2,6-diaminopimeloyl-D-alanyl-D-alanine => Undecaprenyl-diphospho-N-acetylmuramoyl-L-alanyl-D-glutamyl-meso-2,6-diaminopimeloyl-D-alanyl-D-alanine + UMP | cytosol | 2.7.8.13 | ECTW10246_RS22215 | -
UDP-N-acetylglucosamine-N-acetylmuramyl-(pentapeptide)pyrophosphoryl-undecaprenol N-acetylglucosamine transferase | UDP-N-acetyl-alpha-D-glucosamine(2-) + Undecaprenyl-diphospho-N-acetylmuramoyl-L-alanyl-D-glutamyl-meso-2,6-diaminopimeloyl-D-alanyl-D-alanine => H+ + Undecaprenyl-diphospho-N-acetylmuramoyl-(N-acetylglucosamine)-L-ala-D-glu-meso-2,6-diaminopimeloyl-D-ala-D-ala + UDP | cytosol | 2.4.1.227 | ECTW10246_RS22200 | -
glutamine synthetase (uaagmda) | ATP + Ammonium + Undecaprenyl-diphospho-N-acetylmuramoyl-(N-acetylglucosamine)-L-ala-D-glu-meso-2,6-diaminopimeloyl-D-ala-D-ala => ADP + H+ + phosphate + Undecaprenyl-diphospho-N-acetylmuramoyl-(N-acetylglucosamine)-L-alanyl-D-glutaminyl-meso-2,6-diaminopimeloyl-D-alanyl-D-alanine | cytosol | 6.3.1.2 | ECTW10246_RS00980 | -
Peptidoglycan subunit synthesis | Peptidoglycan polymer (n-1 subunits) + H+ + Undecaprenyl-diphospho-N-acetylmuramoyl-(N-acetylglucosamine)-L-ala-D-glu-meso-2,6-diaminopimeloyl-D-ala-D-ala => Peptidoglycan polymer (n subunits) + CO2 + Undecaprenyl diphosphate | cytosol | - | ECTW10246_RS03435 or ECTW10246_RS21920 | -
undecaprenyl-diphosphatase | H2O + Undecaprenyl diphosphate => H+ + phosphate + Undecaprenyl phosphate | cytosol | 3.6.1.27 | ECTW10246_RS05015 | -
UDP-N-acetylglucosamine:undecaprenylphosphate N-acetylglucosamine -1-phosphate transferase | UDP-N-acetyl-alpha-D-glucosamine(2-) + Undecaprenyl phosphate => UMP + Undecaprenyl diphospho N-acetyl-glucosamine | cytosol | 2.7.8.33 | ECTW10246_RS24470 | -
phospho-N-acetylmuramoyl-pentapeptide-transferase (gamma-glutamate) | UDP-N-acetylmuramoyl-L-alanyl-gamma-D-glutamyl-L-lysyl-D-alanyl-D-alanine + Undecaprenyl phosphate => Undecaprenyl-diphospho-N-acetylmuramoyl-L-alanyl-gamma-D-glutamyl-L-lysyl-D-alanyl-D-alanine + UMP | cytosol | 2.7.8.13 | ECTW10246_RS22215 | -
UDP-N-acetylglucosamine-N-acetylmuramyl-(pentapeptide)pyrophosphoryl-undecaprenol N-acetylglucosamine transferase | Undecaprenyl-diphospho-N-acetylmuramoyl-L-alanyl-gamma-D-glutamyl-L-lysyl-D-alanyl-D-alanine + UDP-N-acetyl-alpha-D-glucosamine(2-) => H+ + Undecaprenyl-diphospho-N-acetylmuramoyl-(N-acetylglucosamine)-L-alanyl-gamma-D-glutamyl-L-lysyl-D-alanyl-D-alanine + UDP | cytosol | 2.4.1.227 | ECTW10246_RS22200 | -
glutamine synthetase (uaaGgla) | ATP + Ammonium + Undecaprenyl-diphospho-N-acetylmuramoyl-(N-acetylglucosamine)-L-alanyl-gamma-D-glutamyl-L-lysyl-D-alanyl-D-alanine => ADP + H+ + phosphate + Undecaprenyl-diphospho-N-acetylmuramoyl-(N-acetylglucosamine)-L-alanyl-D-isoglutaminyl-L-lysyl-D-alanyl-D-alanine | cytosol | 6.3.1.2 | ECTW10246_RS00980 | -
Undecaprenyl diphosphate synthase | Farnesyl diphosphate + 8 Isopentenyl diphosphate => 8 Diphosphate + Undecaprenyl diphosphate | cytosol | 2.5.1.31 | ECTW10246_RS21805 | -
URFGTT | 2-Octaprenyl-6-methoxy-1,4-benzoquinone + S-Adenosyl-L-methionine => 2-Octaprenyl-3-methyl-6-methoxy-1,4-benzoquinone + S-Adenosyl-L-homocysteine + H+ | cytosol | 2.1.1.- | 1005517.3.44_13.peg | -